A KEGG organism pathway
Organism: Kosakonia sp. SMBL-WEM22 (Prokaryotes > Bacteria > Enterobacteria > Kosakonia)
Genes are placed on KEGG's reference pathway by orthology. The organism may not use every step.

Reactions:
Benzoyl phosphate => Benzoate. Benzoyl phosphate + H2O <=> Benzoate + Orthophosphate (R01421, EC 3.6.1.7). Catalysed by acylphosphatase: yccX (HF650_08795).
Phenol => 4-Hydroxybenzoate. 4-Hydroxybenzoate <=> Phenol + CO2 (R01238, EC 4.1.1.61). Catalysed by flavin prenyltransferase: HF650_16305.

Name of this pathway: Aminobenzoate degradation - Kosakonia sp. SMBL-WEM22
KEGG pathway kob00627
Class: Metabolism > Xenobiotics biodegradation and metabolism
